570508.6 (emmamglass/Bacterial_Pathogens_GENRE_Database): Transport
Organism: Helicobacter pylori P12
44 reactions.
The model file names no subsystems; reactions are grouped by the subsystem or pathway that their identifiers have in BiGG, VMH, KEGG or MetaCyc, so a group may be only a fragment of its pathway.

reaction | equation | compartment | EC | gene rule | PMID
rxn13746_c: Sulfite Reductase (methylmenaquinone) | Sulfite [extracellular] + 3 methymenaquinol 7 [extracellular] <-> 3 methylmenaquinone 7 [cytosol] + 3 H2O [cytosol] + H2S [cytosol] | several | - | - | -
rxn13724_c: Manganese oxide reductase | Manganese(IV) oxide [extracellular] + 2 H+ [extracellular] + methymenaquinol 7 [extracellular] <-> Mn2+ [cytosol] + 2 H2O [cytosol] + methylmenaquinone 7 [cytosol] | several | - | - | -
rxn05618_c: manganese transport in via proton symport | Mn2+ [extracellular] + H+ [extracellular] <-> Mn2+ [cytosol] + H+ [cytosol] | several | 2.A.55.-.- | - | -
rxn13752_c: Tetrathionate Reductase | Tetrathionate [extracellular] + methymenaquinol 7 [extracellular] <-> 2 H2S2O3 [cytosol] + methylmenaquinone 7 [cytosol] | several | - | - | -
rxn30534_c: Tetrathionate Reductase | Tetrathionate [extracellular] + Ubiquinol-8 [extracellular] <-> 2 H2S2O3 [cytosol] + Ubiquinone-8 [cytosol] | several | - | - | -
rxn13679_c: Co(III) Reductase: S. oneidensis | methymenaquinol 7 [extracellular] + 2 Co3+ [extracellular] <-> 2 H+ [cytosol] + 2 Co2+ [cytosol] + methylmenaquinone 7 [cytosol] | several | - | - | -
rxn08240_c: cobalt (Co+2) transport out via proton antiport (periplasm) | H+ [extracellular] + Co2+ [extracellular] <-> H+ [cytosol] + Co2+ [cytosol] | several | - | - | -
rxn13734_c: Nitrite Reductase | H+ [extracellular] + Nitrite [extracellular] + 3 methymenaquinol 7 [extracellular] <-> 2 H2O [cytosol] + NH3 [cytosol] + 3 methylmenaquinone 7 [cytosol] | several | 1.7.2.2 | - | -
rxn08921_c: magnesium (Mg+2) transport in/out via proton antiport (periplasm) | 2 H+ [extracellular] + Mg [extracellular] <-> 2 H+ [cytosol] + Mg [cytosol] | several | - | - | -
rxn30277_c: Dipeptide transport (gly-asn) | gly-L-asn [extracellular] <-> gly-L-asn [cytosol] | several | - | - | -
rxn13121_c: Transport of dethiobiotin, mitochondrial | Dethiobiotin [extracellular] <-> Dethiobiotin [cytosol] | several | - | - | -
rxn13664_c: L-Aspartate Oxidase | H2O [extracellular] + 2 Cytochrome c3+ [extracellular] + Sulfite [extracellular] <-> Sulfate [cytosol] + 3 H+ [cytosol] + 2 Cytochrome c2+ [cytosol] | several | - | - | -
rxn13689_c: cytochrome-c reductase (ubiquinol8: 4 protons translocated) | 2 H+ [extracellular] + 2 Cytochrome c3+ [extracellular] + Ubiquinol-8 [extracellular] <-> 4 H+ [cytosol] + 2 Cytochrome c2+ [cytosol] + Ubiquinone-8 [cytosol] | several | 1.10.2.2 | - | -
rxn05514_c: calcium transport in/out via proton antiporter | Ca2+ [extracellular] + H+ [extracellular] <-> Ca2+ [cytosol] + H+ [cytosol] | several | 2.A.19.-.- | - | -
rxn31585_c: Light_rxn_2 | 3 Phosphate [extracellular] + 3 ADP [cytosol] + 14 H+ [extracellular] <-> 3 H2O [cytosol] + 3 ATP [cytosol] + 11 H+ [cytosol] | several | - | - | -
rxn09798_c: 3-Methyl-2-oxopentanoate transport, diffusion, mitochondrial | 3MOP [extracellular] <-> 3MOP [cytosol] | several | - | - | -
rxn10823_c: Trans-Rxn4Lz-6867.Ce | Nitrite [extracellular] <-> Nitrite [cytosol] | several | - | - | -
rxn45866_c: ADP:ATP exchange | Phosphate [extracellular] <-> ATP [cytosol] + ADP [cytosol] + Phosphate [cytosol] | several | - | - | -
rxn13096_c: Mitochondrial thiamine pyrophosphate carrier 1 | TPP [extracellular] <-> TPP [cytosol] | several | - | - | -
rxn44825_c: Cotransport of L-histidine and H+ | 2 L-Histidine [extracellular] + 2 H+ [extracellular] <-> 2 H+ [cytosol] + 2 L-Histidine [cytosol] | several | - | - | -
rxn11327_c: rxn11327 | Histidine [extracellular] + H+ [extracellular] <-> H+ [cytosol] + L-Histidine [cytosol] | several | - | - | -
rxn33815_c: - | CoproporphyrinogenIII [extracellular] <-> CoproporphyrinogenIII [cytosol] | several | - | - | -
rxn41398_c: electrogenic potassium:proton antiport | 2 H+ [extracellular] + K+ [extracellular] <-> 2 H+ [cytosol] + K+ [cytosol] | several | - | - | -
rxn30281_c: Dipeptide transport (met-ala) | L-met-L-ala [extracellular] <-> L-met-L-ala [cytosol] | several | - | - | -
rxn08233_c: Chloride/Proton Antiport | 2 Cl- [extracellular] + H+ [extracellular] <-> 2 Cl- [cytosol] + H+ [cytosol] | several | - | - | -
rxn09640_c: Squalene-2,3-epoxide endoplamic reticular transport | Squalene 2,3-oxide [extracellular] <-> Squalene 2,3-oxide [cytosol] | several | - | - | -
rxn05220_c: Trans-Rxnbwi-115362.Ce.Maizeexp.Asn_Asn | L-Asparagine [extracellular] <-> L-Asparagine [cytosol] | several | - | - | -
rxn09306_c: L-threonine  via sodium symport (periplasm) | L-Threonine [extracellular] + Na+ [extracellular] <-> L-Threonine [cytosol] + Na+ [cytosol] | several | - | - | -
rxn05241_c: L-Isoleucine Transport In Via Sodium Symport | L-Isoleucine [extracellular] + Na+ [extracellular] <-> L-Isoleucine [cytosol] + Na+ [cytosol] | several | - | - | -
rxn46214_c: Cotransport of L-leucine and H+ | 2 H+ [extracellular] + 2 L-Leucine [extracellular] <-> 2 H+ [cytosol] + 2 L-Leucine [cytosol] | several | - | - | -
rxn34357_c: Aspartate:Na+ symporter | L-Aspartate [extracellular] + Na+ [extracellular] <-> L-Aspartate [cytosol] + Na+ [cytosol] | several | - | - | -
rxn05245_c: Trans-Rxnbwi-115362.Ce.Maizeexp.Val_Val | L-Valine [extracellular] <-> L-Valine [cytosol] | several | - | - | -
rxn47074_c: Cotransport of L-cysteine and H+ | 2 H+ [extracellular] + 2 L-Cysteine [extracellular] <-> 2 H+ [cytosol] + 2 L-Cysteine [cytosol] | several | - | - | -
rxn42988_c: Cotransport of L-serine and H+ | 2 L-Serine [extracellular] + 2 H+ [extracellular] <-> 2 L-Serine [cytosol] + 2 H+ [cytosol] | several | - | - | -
rxn40745_c: Cotransport of L-phenylalanine and H+ | 2 L-Phenylalanine [extracellular] + 2 H+ [extracellular] <-> 2 L-Phenylalanine [cytosol] + 2 H+ [cytosol] | several | - | - | -
rxn32502_c: - | L-Glutamate [extracellular] + L-Proline [extracellular] <-> L-Glutamate [cytosol] + L-Proline [cytosol] | several | - | - | -
rxn05226_c: D-Glucose Transport Via Pep:Pyr Pts | D-Glucose [extracellular] + Phosphoenolpyruvate [cytosol] -> Pyruvate [cytosol] + D-glucose-6-phosphate [cytosol] | several | - | - | -
rxn05301_c: Trans-Rxnbwi-115637.Ce.Maizeexp.Tyr_Tyr | L-Tyrosine [extracellular] + H+ [extracellular] <-> H+ [cytosol] + L-Tyrosine [cytosol] | several | 2.A.3.1.- | - | -
rxn05305_c: L-Lysine Transport Out Via Proton Antiport Reversible | L-Lysine [extracellular] + H+ [extracellular] <-> L-Lysine [cytosol] + H+ [cytosol] | several | - | - | -
rxn47859_c: Cotransport of L-alanine and H+ | 2 L-Alanine [extracellular] + 2 H+ [extracellular] <-> 2 L-Alanine [cytosol] + 2 H+ [cytosol] | several | - | - | -
rxn27379_c: sodium independent glutamine/arginine exchange | L-Arginine [extracellular] + L-Glutamine [extracellular] <-> L-Arginine [cytosol] + L-Glutamine [cytosol] | several | - | - | -
rxn05222_c: tryptophan uptake | L-Tryptophan [extracellular] <-> L-Tryptophan [cytosol] | several | - | - | -
rxn47471_c: Cotransport of L-methionine and H+ | 2 L-Methionine [extracellular] + 2 H+ [extracellular] <-> 2 L-Methionine [cytosol] + 2 H+ [cytosol] | several | - | - | -
rxn42058_c: Cotransport of L-glycine and H+ | 2 Glycine [extracellular] + 2 H+ [extracellular] <-> 2 Glycine [cytosol] + 2 H+ [cytosol] | several | - | - | -